One subsystem of SRR9219885.asm1 (Gibbons-Lab/2021_microbiome_course_data), a genome-scale metabolic model of an organism or community that the file does not name: 4 reactions and 3 genes.
The model file names no subsystems; reactions are grouped by the subsystem or pathway that their identifiers have in BiGG, VMH, KEGG or MetaCyc, so a group may be only a fragment of its pathway.

- 2-Dehydro-D-gluconate + ATP + 2 H+ -> 6-Phospho-2-dehydro-D-gluconate + ADP in the cytosol. Dehydrogluconokinase (EC 2.7.1.13), encoded by k141_68_6.
- 6-Phospho-2-dehydro-D-gluconate + NADPH <-> 6-Phospho-D-gluconate + 2 H+ + NADP+ in the cytosol. Phosphogluconate 2 dehydrogenase (EC 1.1.1.43), encoded by k141_219_22.
- D-Gluconate [periplasm] + Ubiquinone-8 [cytosol] <-> 2-Dehydro-D-gluconate [periplasm] + Ubiquinol-8 [cytosol]. Gluconate 2 dehydrogenase  periplasm, no gene assigned.
- CoA + FMN C17H19N4O9P + H+ + Pyruvate -> Acetyl-CoA + CO2 + Reduced FMN in the cytosol. PDH2, encoded by k141_222_7.

Genes: k141_68_6, k141_222_7, k141_219_22

Subsystem: Glycolysis